One subsystem of Lactobacillus taiwanensis strain 609h (Tjmoutinho/Lactobacillus), a genome-scale metabolic model of Lactobacillus taiwanensis: 6 reactions and 4 genes.
The model file names no subsystems; reactions are grouped by the subsystem or pathway that their identifiers have in BiGG, VMH, KEGG or MetaCyc, so a group may be only a fragment of its pathway.

reaction | equation | compartment | EC | gene rule | PMID
L-glutamate 5-semialdehyde dehydratase (spontaneous) | L-Glutamate5-semialdehyde => H2O + H+ + 1-Pyrroline-5-carboxylate | cytosol | - | - | -
gamma-glutamyl-gamma aminobutyric acid dehydrogenase | H2O + NADP + gamma-glutamyl-gamma-butyraldehyde => NADPH + 2 H+ + gamma-Glutamyl-GABA | cytosol | 1.2.1.- | 508451_._6_._peg_._1049 | -
N2-Acetyl-L-ornithine amidohydrolase | H2O + N-Acetylornithine <=> Acetate + Ornithine | cytosol | 3.5.1.14, 3.5.1.16 | 508451_._6_._peg_._42 | -
L-ornithine carboxy-lyase (putrescine-forming) | Ornithine + H+ => CO2 + Putrescine | cytosol | 4.1.1.17 | 508451_._6_._peg_._1859 or 508451_._6_._peg_._1043 | -
4-aminobutanal:NAD+ 1-oxidoreductase | H2O + NAD + 4-Aminobutanal => NADH + 2 H+ + GABA | cytosol | 1.2.1.-, 1.2.1.19, 1.2.1.3 | 508451_._6_._peg_._1049 | -
rxn05126 | H2O + NAD + gamma-glutamyl-gamma-butyraldehyde => NADH + 2 H+ + gamma-Glutamyl-GABA | cytosol | 1.2.1.- | 508451_._6_._peg_._1049 | -

Subsystem: Arginine and proline metabolism